Helicobacter pylori 26695 SEED model (ModelSEED/ProjectNotebooks): Branched-Chain Amino Acid Biosynthesis
Organism: Helicobacter pylori 26695
4 reactions and 1 gene.

1. (S)-2-Aceto-2-hydroxybutanoate:NADP+ oxidoreductase (isomerizing) (rxn03436), EC 1.1.1.86
   2-Aceto-2-hydroxybutanoate ⇌ (R)-3-Hydroxy-3-methyl-2-oxopentanoate  (cytosol)
   Genes: peg.326

2. (R)-2,3-Dihydroxy-3-methylpentanoate:NADP+ oxidoreductase (rxn03435), EC 1.1.1.86
   NADP + 2,3-Dihydroxy-3-methylvalerate ⇌ NADPH + H+ + (R)-3-Hydroxy-3-methyl-2-oxopentanoate  (cytosol)
   Genes: peg.326

3. 2-Acetolactate methylmutase (rxn02187), EC 5.4.99.3
   ALCTT ⇌ 2-Oxo-3-hydroxyisovalerate  (cytosol)
   Genes: peg.326

4. (R)-2,3-Dihydroxy-3-methylbutanoate:NADP+ oxidoreductase (rxn03068), EC 1.1.1.86
   NADP + 2,3-Dihydroxy-isovalerate ⇌ NADPH + H+ + 2-Oxo-3-hydroxyisovalerate  (cytosol)
   Genes: peg.326